One subsystem of AGORA2 Bacteroides xylanisolvens XB1A, a genome-scale metabolic model of Bacteroides xylanisolvens XB1A, version 2.01: 18 reactions and 23 genes.

reaction | equation | compartment | EC | gene rule | PMID
D-Fructose 1-Phosphate D-Glyceraldehyde-3-Phosphate-Lyase | D-Fructose 1-phosphate ⇌ Dihydroxyacetone phosphate + D-Glyceraldehyde | cytosol | 4.1.2.13 | 657309.4.peg.3679 | -
L-fuculose 1-phosphate aldolase | L-Fuculose 1-phosphate ⇌ Dihydroxyacetone phosphate + (S)-lactaldehyde | cytosol | 4.1.2.17 | 657309.4.peg.3140 | -
Rhamnulose-1-phosphate aldolase | L-Rhamnulose 1-phosphate ⇌ Dihydroxyacetone phosphate + (S)-lactaldehyde | cytosol | 4.1.2.19 | 657309.4.peg.3806 | -
L-fucose isomerase | L-fucose ⇌ L-fuculose | cytosol | 5.3.1.25 | 657309.4.peg.3141 | -
L-fuculokinase | ATP + L-fuculose → ADP + L-Fuculose 1-phosphate + H+ | cytosol | 2.7.1.51 | 657309.4.peg.3139 | -
GDP-L-Fucose Synthase | GDP-4-dehydro-6-deoxy-alpha-D-mannose(2-) + H+ + NADPH → GDP-L-fucose(2-) + NADP+ | cytosol | 1.1.1.271 | 657309.4.peg.4472 | -
Hexokinase (D-Mannose:ATP) | ATP + D-Mannose → ADP + H+ + D-Mannose 6-phosphate | cytosol | 2.7.1.1, 2.7.1.7 | - | -
Mannose-6-Phosphate Isomerase | D-Mannose 6-phosphate ⇌ D-Fructose 6-phosphate | cytosol | 5.3.1.8 | 657309.4.peg.365 | -
Phosphomannomutase | D-Mannose 1-phosphate ⇌ D-Mannose 6-phosphate | cytosol | 5.4.2.8 | 657309.4.peg.1896 | -
Mannose-1-Phosphate Guanylyltransferase (GDP) | GDP + H+ + D-Mannose 1-phosphate → GDP-alpha-D-mannose(2-) + phosphate | cytosol | 2.7.7.22 | 657309.4.peg.4298 or 657309.4.peg.723 | -
Alpha-galactosidase (EC 3.2.1.22) | H2O + mannotriose (beta-1,4) ⇌ D-Galactose + Melibiose | cytosol | 3.2.1.22 | (657309.4.peg.1405 and 657309.4.peg.1406 and 657309.4.peg.1408) or 657309.4.peg.1536 or 657309.4.peg.694 or 657309.4.peg.776 or 657309.4.peg.807 or (657309.4.peg.989 and 657309.4.peg.990) | -
D-mannitol dehydrogenase | D-Mannitol + NAD+ ⇌ D-Fructose + H+ + NADH | cytosol | 1.1.1.67, 1.1.1.11 | 657309.4.peg.2402 | -
Hexokinase (D-Fructose:ATP) | ATP + D-Fructose → ADP + D-Fructose 6-phosphate + H+ | cytosol | 2.7.1.1, 2.7.1.4 | - | -
D-psicose 3-epimerase | D-Psicose ⇌ D-Fructose | cytosol | - | - | -
xylose isomerase | D-glucose ⇌ D-Fructose | cytosol | 5.3.1.5 | 657309.4.peg.4168 | -
L-rhamnose isomerase | L-Rhamnose ⇌ L-Rhamnulose | cytosol | 5.3.1.14 | 657309.4.peg.3804 | -
rhamnulokinase | ATP + L-Rhamnulose → ADP + H+ + L-Rhamnulose 1-phosphate | cytosol | 2.7.1.5 | 657309.4.peg.3803 | -
D-Sorbitol Dehydrogenase (D-Fructose Producing) | NAD+ + D-glucitol → D-Fructose + H+ + NADH | cytosol | 1.1.1.14, 1.1.1.15 | - | -

Genes: 657309.4.peg.3679, 657309.4.peg.3141, 657309.4.peg.3139, 657309.4.peg.3140, 657309.4.peg.4472, 657309.4.peg.4298, 657309.4.peg.723, 657309.4.peg.365, 657309.4.peg.1405, 657309.4.peg.1406, 657309.4.peg.1408, 657309.4.peg.1536, 657309.4.peg.694, 657309.4.peg.776, 657309.4.peg.807, 657309.4.peg.989, 657309.4.peg.990, 657309.4.peg.2402, 657309.4.peg.1896, 657309.4.peg.3804, 657309.4.peg.3803, 657309.4.peg.3806, 657309.4.peg.4168

Subsystem: Fructose and mannose metabolism